One subsystem of ModelinRefCondition_mlthf_c (bgoli/cbmpy-dev), a genome-scale metabolic model of an organism or community that the file does not name: 40 reactions.
The model file names no subsystems; reactions are grouped by the subsystem or pathway that their identifiers have in BiGG, VMH, KEGG or MetaCyc, so a group may be only a fragment of its pathway.

- ATP + H+ + Nicotinate D-ribonucleotide ⇌ Diphosphate + Deamino-NAD+ in the cytosol. nicotinate-nucleotide adenylyltransferase reversible (EC 2.7.7.1, 2.7.7.18), no gene assigned.
- H2O + AMP → Phosphate + Adenosine in the cytosol. 5'-nucleotidase (AMP) (EC 3.1.3.5), no gene assigned.
- Phosphate + Adenosine ⇌ Adenine + alpha-D-Ribose 1-phosphate in the cytosol. purine-nucleoside phosphorylase (Adenosine) (EC 2.4.2.1), no gene assigned.
- Adenine + 5-Phospho-alpha-D-ribose 1-diphosphate → Diphosphate + AMP in the cytosol. adenine phosphoribosyltransferase (EC 2.4.2.7, 2.4.2.8), no gene assigned.
- UDP + Reduced thioredoxin → H2O + dUDP + Oxidized thioredoxin in the cytosol. ribonucleoside-diphosphate reductase (UDP) (EC 1.17.4.1), no gene assigned.
- ATP + dUDP ⇌ ADP + dUTP in the cytosol. nucleoside-diphosphate kinase (ATP_dUDP) (EC 2.7.4.6), no gene assigned.
- ATP + dUMP ⇌ ADP + dUDP in the cytosol. uridylate kinase (dUMP) (EC 2.7.4.13, 2.7.4.4, 2.7.4.9), no gene assigned.
- 5,10-Methylenetetrahydrofolate + dUMP → 7,8-Dihydrofolate + dTMP in the cytosol. thymidylate synthase (EC 2.1.1.45), no gene assigned.
- ATP + dTMP ⇌ ADP + dTDP in the cytosol. dTMP kinase (EC 2.7.4.12, 2.7.4.13, 2.7.4.9), no gene assigned.
- ATP + dTDP ⇌ ADP + dTTP in the cytosol. nucleoside-diphosphate kinase (ATP_dTDP) (EC 2.7.4.6), no gene assigned.
- ATP + UDP ⇌ ADP + UTP in the cytosol. nucleoside-diphosphate kinase (ATP_UDP) (EC 2.7.4.6), no gene assigned.
- H2O + UTP → H+ + Diphosphate + UMP in the cytosol. Nucleoside triphosphate pyrophosphorylase (utp) (EC 3.6.1.8, 3.6.1.9), no gene assigned.
- ATP + UMP ⇌ ADP + UDP in the cytosol. UMP kinase (EC 2.7.4.14, 2.7.4.22, 2.7.4.4), no gene assigned.
- ATP + GDP ⇌ ADP + GTP in the cytosol. nucleoside-diphosphate kinase (ATP_GDP) (EC 2.7.4.6), no gene assigned.
- H+ + GDP + Phosphoenolpyruvate → GTP + Pyruvate in the cytosol. pyruvate kinase(3) (EC 2.7.1.40), no gene assigned.
- H+ + Phosphoenolpyruvate + UDP → Pyruvate + UTP in the cytosol. pyruvate kinase(2) (EC 2.7.1.40), no gene assigned.
- GTP → Diphosphate + 3',5'-Cyclic GMP in the cytosol. guanylate cyclase (EC 4.6.1.1, 4.6.1.2), no gene assigned.
- H2O + ADPribose → 2 H+ + AMP + alpha-D-Ribose 5-phosphate in the cytosol. ADPribose diphosphatase (EC 3.6.1.13), no gene assigned.
- ATP + Thymidine → ADP + H+ + dTMP in the cytosol. thymidine kinase (ATP_thymidine) (EC 2.7.1.145, 2.7.1.21), no gene assigned.
- ITP + H2O → IMP + Diphosphate + H+ in the cytosol. Nucleoside triphosphate pyrophosphorylase (itp) (EC 3.6.1.-, 3.6.1.8, 3.6.1.9), no gene assigned.
- GDP + Reduced thioredoxin → H2O + dGDP + Oxidized thioredoxin in the cytosol. ribonucleoside-diphosphate reductase (GDP) (EC 1.17.4.1), no gene assigned.
- ATP + dGDP ⇌ ADP + dGTP in the cytosol. nucleoside-diphosphate kinase (ATP_dGDP) (EC 2.7.4.6), no gene assigned.
- H2O + dGTP → Inorganic triphosphate + Deoxyguanosine in the cytosol. Nucleoside triphosphate tripolyhydrolase (EC 3.1.5.1), no gene assigned.
- ADP + Reduced thioredoxin → H2O + dADP + Oxidized thioredoxin in the cytosol. ribonucleoside-diphosphate reductase (ADP) (EC 1.17.4.1), no gene assigned.
- ATP + dADP ⇌ ADP + dATP in the cytosol. nucleoside-diphosphate kinase (ATP_dADP) (EC 2.7.4.6), no gene assigned.
- ATP + CMP ⇌ ADP + CDP in the cytosol. cytidylate kinase (CMP) (EC 2.7.4.14, 2.7.4.25), no gene assigned.
- ATP + CDP ⇌ ADP + CTP in the cytosol. nucleoside-diphosphate kinase (ATP_CDP) (EC 2.7.4.6), no gene assigned.
- H2O + CTP → H+ + Diphosphate + CMP in the cytosol. Nucleoside triphosphate pyrophosphorylase (ctp) (EC 3.6.1.65, 3.6.1.8, 3.6.1.9), no gene assigned.
- H+ + CDP + Phosphoenolpyruvate → Pyruvate + CTP in the cytosol. pyruvate kinase(4) (EC 2.7.1.40), no gene assigned.
- CDP + Reduced thioredoxin → H2O + dCDP + Oxidized thioredoxin in the cytosol. ribonucleoside-diphosphate reductase (CDP) (EC 1.17.4.1), no gene assigned.
- ATP + dCDP ⇌ ADP + dCTP in the cytosol. nucleoside-diphosphate kinase (ATP_dCDP) (EC 2.7.4.6), no gene assigned.
- H+ + H2O + dCTP → Ammonium + dUTP in the cytosol. dCTP deaminase (EC 3.5.4.13), no gene assigned.
- H2O + CMP → Phosphate + Cytidine in the cytosol. 5'-nucleotidase (CMP) (EC 3.1.3.5, 3.1.3.91), no gene assigned.
- ATP + AMP ⇌ 2 ADP in the cytosol. adenylate kinase (EC 2.7.4.3), no gene assigned.
- H2O + GTP → H+ + Diphosphate + GMP in the cytosol. Nucleoside triphosphate pyrophosphorylase (gtp) (EC 3.6.1.-, 3.6.1.8, 3.6.1.9), no gene assigned.
- ATP + GMP ⇌ ADP + GDP in the cytosol. guanylate kinase (GMP_ATP) (EC 2.7.4.8), no gene assigned.
- ATP → Diphosphate + 3',5'-Cyclic AMP, Adenosine 3[-,5[-cyclic monophosphate, Cyclic adenylic acid in the cytosol. adenylate cyclase (EC 4.6.1.1), no gene assigned.
- H2O + AMP → alpha-D-Ribose 5-phosphate + Adenine in the cytosol. AMP nucleosidase (EC 3.2.2.4), no gene assigned.
- H+ + H2O + Cytosine → Ammonium + Uracil in the cytosol. Cytosine deaminase (EC 3.5.4.1), no gene assigned.
- 5-Phospho-alpha-D-ribose 1-diphosphate + Uracil → Diphosphate + UMP in the cytosol. uracil phosphoribosyltransferase (EC 2.4.2.9), no gene assigned.

Subsystem: Nucleotide Salvage Pathway